Chlorocyclohexane and chlorobenzene degradation - Escherichia coli O127:H6 E2348/69 (EPEC)
KEGG pathway ecg00361
Organism: Escherichia coli O127:H6 E2348/69 (EPEC) (Prokaryotes > Bacteria > Enterobacteria > Escherichia)
Derived from the reference map by orthology, which does not show that the pathway is active here.
Class: Metabolism > Xenobiotics biodegradation and metabolism

[Reactions]
  2,5-Dichloro-carboxymethylenebut-2-en-4-olide => 2,5-Dichloro-4-oxohex-2-enedioate. 2,5-Dichloro-carboxymethylenebut-2-en-4-olide + H2O <=> 2,5-Dichloro-4-oxohex-2-enedioate (R06835, EC 3.1.1.45). Catalysed by carboxymethylenebutenolidase: yghX (E2348C_3286), ysgA (E2348C_4144).
  cis-2-Chloro-4-carboxymethylenebut-2-en-1,4-olide => 2-Chloromaleylacetate. cis-2-Chloro-4-carboxymethylenebut-2-en-1,4-olide + H2O <=> 2-Chloromaleylacetate (R05511, EC 3.1.1.45). Catalysed by carboxymethylenebutenolidase: yghX, ysgA.
  trans-4-Carboxymethylenebut-2-en-4-olide => 2-Maleylacetate. trans-4-Carboxymethylenebut-2-en-4-olide + H2O <=> 2-Maleylacetate (R06838, EC 3.1.1.45). Catalysed by carboxymethylenebutenolidase: yghX, ysgA.
  cis-4-Carboxymethylenebut-2-en-4-olide => 2-Maleylacetate. cis-4-Carboxymethylenebut-2-en-4-olide + H2O <=> 2-Maleylacetate (R03893, EC 3.1.1.45). Catalysed by carboxymethylenebutenolidase: yghX, ysgA.
  Protoanemonin => cis-Acetylacrylate. Protoanemonin + H2O <=> cis-Acetylacrylate (R05510, EC 3.1.1.45). Catalysed by carboxymethylenebutenolidase: yghX, ysgA.
  2,3,5-Trichlorodienelactone => 2,3,5-Trichloromaleylacetate. 2,3,5-Trichlorodienelactone + H2O <=> 2,3,5-Trichloromaleylacetate (R09136, EC 3.1.1.45). Catalysed by carboxymethylenebutenolidase: yghX, ysgA.
